Organism: Escherichia coli K-12 MG1655
Source: ECMDB

Proteins:
1-acyl-sn-glycerol-3-phosphate acyltransferase (plsC, b3018, P26647); Acyl carrier protein (acpP, b1094, P0A6A8); CDP-diacylglycerol--glycerol-3-phosphate 3-phosphatidyltransferase (pgsA, b1912, P0ABF8); CDP-diacylglycerol--serine O-phosphatidyltransferase (pssA, b2585, P23830); Cardiolipin synthase C (clsC, b1046, P75919); Glycerol-3-phosphate acyltransferase (plsB, b4041, P0A7A7); Glycerol-3-phosphate dehydrogenase [NAD(P)+] (gpsA, b3608, P0A6S7); Phosphatidate cytidylyltransferase (cdsA, b0175, P0ABG1); Phosphatidylglycerophosphatase A (pgpA, b0418, P18200); Phosphatidylglycerophosphatase B (pgpB, b1278, P0A924); Phosphatidylserine decarboxylase proenzyme (psd, b4160, P0A8K1)

Metabolites:
CDP-DG(19:1(9Z)/18:1(9Z)); Carbon dioxide; Coenzyme A; Cytidine monophosphate; Cytidine triphosphate; DG(19:1(9Z)/18:1(9Z)/0:0); Dihydroxyacetone phosphate; Ethanolamine; Glycerol 3-phosphate; Hydrogen ion; L-Serine; LPA(18:1(9Z)/0:0); NADP; NADPH; Octadecenoyl-CoA (N-C18:1CoA); PE(17:0cycw7c/17:0cycw7c); PG(16:0/16:0); PGP(16:0/16:0); PGP(18:1(9Z)/18:1(9Z)); PS(17:0/17:0); PS(19:iso/18:1(9Z)); Phosphate; Pyrophosphate; Stearoyl-CoA; Water

Reactions of these enzymes among the pathway's metabolites:
1. Dihydroxyacetone phosphate + Hydrogen Ion + NADPH => NADP + Glycerol 3-phosphate; enzyme: Glycerol-3-phosphate dehydrogenase [NAD(P)+] (gpsA)
2. DG(19:1(9Z)/18:1(9Z)/0:0) + Hydrogen Ion + Cytidine triphosphate => Pyrophosphate + CDP-DG(19:1(9Z)/18:1(9Z)); enzyme: Phosphatidate cytidylyltransferase (cdsA)
3. CDP-DG(19:1(9Z)/18:1(9Z)) + Glycerol 3-phosphate => Hydrogen Ion + Cytidine monophosphate + PGP(18:1(9Z)/18:1(9Z)); enzyme: CDP-diacylglycerol--glycerol-3-phosphate 3-phosphatidyltransferase (pgsA)
4. CDP-DG(19:1(9Z)/18:1(9Z)) + Glycerol 3-phosphate => PGP(16:0/16:0) + Cytidine monophosphate + Hydrogen Ion; enzyme: CDP-diacylglycerol--glycerol-3-phosphate 3-phosphatidyltransferase (pgsA)
5. PGP(16:0/16:0) + Water => PG(16:0/16:0) + Phosphate; enzyme: Phosphatidylglycerophosphatase A (pgpA), Phosphatidylglycerophosphatase B (pgpB)

Pathway: phospholipid biosynthesis CL(17:0cycw7c/16:0/16:0/17:0cycw7c) (PW001676)